Cardiolipin Biosynthesis CL(15:0/i-15:0/i-15:0/25:0) (SMP0301042)

Organism: Mus musculus
Category: Metabolite Pathway / Metabolic

Description:
Cardiolipin (CL) is an important component of the inner mitochondrial membrane where it constitutes about 20% of the total lipid composition. It is essential for the optimal function of numerous enzymes that are involved in mitochondrial energy metabolism (Wikipedia). Cardiolipin biosynthesis occurs mainly in the mitochondria, but there also exists an alternative synthesis route for CDP-diacylglycerol that takes place in the endoplasmic reticulum. This second route may supplement this pathway. All membrane-localized enzymes are coloured dark green in the image. First, dihydroxyacetone phosphate (or glycerone phosphate) from glycolysis is used by the cytosolic enzyme glycerol-3-phosphate dehydrogenase [NAD(+)] to synthesize sn-glycerol 3-phosphate. Second, the mitochondrial outer membrane enzyme glycerol-3-phosphate acyltransferase esterifies an acyl-group to the sn-1 position of sn-glycerol 3-phosphate to form 1-acyl-sn-glycerol 3-phosphate (lysophosphatidic acid or LPA). Third, the enzyme 1-acyl-sn-glycerol-3-phosphate acyltransferase converts LPA into phosphatidic acid (PA or 1,2-diacyl-sn-glycerol 3-phosphate) by esterifying an acyl-group to the sn-2 position of the glycerol backbone. PA is then transferred to the inner mitochondrial membrane to continue cardiolipin synthesis. Fourth, magnesium-dependent phosphatidate cytidylyltransferase catalyzes the conversion of PA into CDP-diacylglycerol. Fifth, CDP-diacylglycerol--glycerol-3-phosphate 3-phosphatidyltransferase synthesizes phosphatidylglycerophosphate (PGP). Sixth, phosphatidylglycerophosphatase and protein-tyrosine phosphatase dephosphorylates PGP to form phosphatidylglycerol (PG). Last, cardiolipin synthase catalyzes the synthesis of cardiolipin by transferring a phosphatidyl group from a second CDP-diacylglycerol to PG. It requires a divalent metal cation cofactor.

Reactions among these elements:
1. Dihydroxyacetone phosphate + NADH => Glycerol 3-phosphate + NAD; enzyme: Glycerol-3-phosphate dehydrogenase [NAD(+)], cytoplasmic (Gpd1)
2. CDP-DG(15:0/15:0) + Glycerol 3-phosphate => PGP(15:0/15:0) + Cytidine monophosphate; enzyme: CDP-diacylglycerol--glycerol-3-phosphate 3-phosphatidyltransferase, mitochondrial

Proteins:
Glycerol-3-phosphate dehydrogenase [NAD(+)], cytoplasmic (Gpd1, P13707); Glycerol-3-phosphate dehydrogenase [NAD(+)], cytoplasmic (Gpd1, Q5DTS5); 1-Acyl-sn-glycerol-3-phosphate acyltransferase epsilon (Agpat5, Q9D1E8); 1-acyl-sn-glycerol-3-phosphate acyltransferase epsilon (Agpat5, Q8CGN6); Phosphatidate cytidylyltransferase 2 (Cds2, Q99L43); Phosphatidate cytidylyltransferase 2 (Cds2, Q6NSU1); CDP-diacylglycerol--glycerol-3-phosphate 3-phosphatidyltransferase, mitochondrial (Pgs1, Q8BHF7); CDP-diacylglycerol--glycerol-3-phosphate 3-phosphatidyltransferase, mitochondrial (Pgs1, Q8R4R7); Phosphatidylglycerophosphatase and protein-tyrosine phosphatase 1 (Ptpmt1, Q66GT5); Phosphatidylglycerophosphatase and protein-tyrosine phosphatase 1 (Ptpmt1, Q9D622); Glycerol-3-phosphate acyltransferase; Cardiolipin synthase

Genes in the diagram:
Gpam, Crls1

Metabolites:
CDP-DG(15:0/15:0); Coenzyme A; Cytidine monophosphate; Cytidine triphosphate; Dihydroxyacetone phosphate; Glycerol 3-phosphate; Hydrogen Ion; LysoPA(15:0/0:0); NAD; NADH; Oleoyl-CoA; PA(15:0/15:0); PG(16:0/16:0); PGP(15:0/15:0); Phosphate; Pyrophosphate; Tetradecanoyl-CoA ; Water

References:
PMID 3027100, PMID 3755721, PMID 3015943, PMID 1721057, PMID 16682971, PMID 16141072